iRJ1321_auto (svooss/iSO1949_N_oceanica-GEM): Carbohydrate metabolism: Amino sugar and nucleotide sugar metabolism
Organism: an organism or community that the file does not name
23 reactions and 41 genes.

- H+ + Uridine 5-triphosphate + alpha-D-Xylose 1-phosphate <=> Diphosphate + UDP-D-xylose in the cytoplasm. utp---xylose-1-phosphate uridylyltransferase (EC 2.7.7.11), encoded by Naga_100071g9 or Naga_100003g178.
- UDP-D-xylose <=> UDP-L-arabinose in the cytoplasm. UDP-L-arabinose 4-epimerase (EC 5.1.3.5), encoded by Naga_100007g4 or Naga_100008g94 or Naga_100013g37 or Naga_100051g17 or Naga_100380g6 or Naga_100470g4 or Naga_101089g1.
- H2O + UDP-L-arabinose => H+ + L-Arabinose + Uridine 5-diphosphate in the cytoplasm. UDP-L-arabinose degradation, no gene assigned.
- Adenosine 5-triphosphate + L-Arabinose => H+ + Adenosine 5-diphosphate + beta-L-Arabinose 1-phosphate in the cytoplasm. ATP:L-arabinose 1-phosphotransferase (EC 2.7.1.46), no gene assigned.
- H+ + beta-L-Arabinose 1-phosphate + Uridine 5-diphosphate => Orthophosphate + UDP-L-arabinose in the cytoplasm. UTP:UTP-monosaccharide-1-phosphate uridylyltransferase, encoded by Naga_100003g178 or Naga_100003g178 or Naga_100071g9.
- N-Acetylmannosamine 6-phosphate <=> N-Acetyl-D-glucosamine 6-phosphate in the cytoplasm. n-acylglucosamine-6-phosphate 2-epimerase (EC 5.1.3.9), encoded by Naga_100010g112.
- N-Acetyl-D-glucosamine 6-phosphate <=> N-Acetyl-alpha-D-glucosamine 1-phosphate in the cytoplasm. phosphoacetylglucosamine mutase (EC 5.4.2.3), encoded by Naga_100150g10.
- H+ + Uridine 5-triphosphate + N-Acetyl-alpha-D-glucosamine 1-phosphate => Diphosphate + UDP-N-acetyl-D-glucosamine in the cytoplasm. udp-n-acetylglucosamine diphosphorylase (EC 2.7.7.23), encoded by Naga_100309g5 or Naga_100071g9.
- Phosphoenolpyruvate + UDP-N-acetyl-D-glucosamine => Orthophosphate + UDP-N-acetyl-3-(1-carboxyvinyl)-D-glucosamine in the cytoplasm. udp-n-acetylglucosamine 1-carboxyvinyltransferase (EC 2.5.1.7), encoded by Naga_100018g10.
- H+ + Reduced nicotinamide adenine dinucleotide phosphate + UDP-N-acetyl-3-(1-carboxyvinyl)-D-glucosamine => NADP+ + UDP-N-acetylmuramate in the cytoplasm. udp-n-acetylmuramate:nadp+ oxidoreductase (EC 1.3.1.98), encoded by Naga_100010g94 or Naga_100031g37 or Naga_100126g4 or Naga_100139g7 or Naga_100102g9 or Naga_101180g1 or Naga_100795g1 or Naga_100012g52 or Naga_100039g19 or Naga_100208g3 or Naga_100082g16 or Naga_100032g45 or Naga_100087g11 or Naga_101472g1 or Naga_100003g72.
- UDP-N-acetyl-D-glucosamine => H+ + Chitin + Uridine 5-diphosphate in the cytoplasm. chitin synthase (EC 2.4.1.16), no gene assigned.
- H2O + 2 Chitin => chitobiose in the cytoplasm. chitinase (EC 3.2.1.14), encoded by Naga_100258g6 or Naga_100210g10.
- H2O + chitobiose => 2 N-Acetyl-D-glucosamine in the cytoplasm. beta-N-acetylhexosaminidase (EC 3.2.1.52), encoded by Naga_100101g14.
- H2O + Chitin => H+ + Acetate + Chitosan in the cytoplasm. chitin deacetylase (EC 3.5.1.41), encoded by Naga_100052g25.
- UDP-glucuronate <=> UDP-L-iduronate in the cytoplasm. udp-glucuronate 5'-epimerase (EC 5.1.3.12), encoded by Naga_100235g10 or Naga_100600g1.
- H2O + D-Glucosamine 6-phosphate => Ammonia + H+ + D-Fructose 6-phosphate in the cytoplasm. glucosamine-6-phosphate deaminase (EC 3.5.99.6), encoded by Naga_100026g11.
- D-Glucosamine 6-phosphate + Acetyl coenzyme A => H+ + CoA + N-Acetyl-D-glucosamine 6-phosphate in the cytoplasm. glucosamine-phosphate N-acetyltransferase (EC 2.3.1.4), no gene assigned.
- UDP-glucose => H2O + UDP-4-dehydro-6-deoxy-D-glucose in the cytoplasm. udp-glucose 4,6-dehydratase (EC 4.2.1.76), encoded by Naga_100008g94 or Naga_100013g37.
- H+ + Sulfite + UDP-glucose => H2O + UDP-6-sulfoquinovose in the chloroplast. udp-sulfoquinovose synthase (EC 3.13.1.1), encoded by Naga_100038g9.
- H2O + 2 NAD+ + UDP-D-galactose => 3 H+ + 2 Reduced nicotinamide adenine dinucleotide + UDP-D-galacturonate in the cytoplasm. UDP-D-galactose:NAD+ 6-oxidoreductase (EC 1.1.1.-), encoded by Naga_100026g50.
- Reduced nicotinamide adenine dinucleotide + 2 Ferricytochrome b5 => NAD+ + H+ + 2 Ferrocytochrome b5 in the cytoplasm. cytochrome-b5 reductase (EC 1.6.2.2), encoded by Naga_101434g2 or Naga_100021g2 or Naga_100001g27 or Naga_100128g5.
- Reduced nicotinamide adenine dinucleotide + 2 Ferricytochrome b5 => H+ + NAD+ + 2 Ferrocytochrome b5 in the mitochondrion. cytochrome-b5 reductase (EC 1.6.2.2), encoded by Naga_101434g2 or Naga_100021g2 or Naga_100001g27 or Naga_100128g5.
- H+ + Reduced nicotinamide adenine dinucleotide phosphate + UDP-N-acetyl-3-(1-carboxyvinyl)-D-glucosamine => NADP+ + UDP-N-acetylmuramate in the chloroplast. udp-n-acetylmuramate:nadp+ oxidoreductase (EC 1.3.1.98), encoded by Naga_100010g94 or Naga_100031g37 or Naga_100126g4 or Naga_100139g7 or Naga_100102g9 or Naga_101180g1 or Naga_100795g1 or Naga_100012g52 or Naga_100039g19 or Naga_100208g3 or Naga_100082g16 or Naga_100032g45 or Naga_100087g11 or Naga_101472g1 or Naga_100003g72.

Genes: Naga_100258g6, Naga_100210g10, Naga_100071g9, Naga_100003g178, Naga_100010g112, Naga_100150g10, Naga_100235g10, Naga_100600g1, Naga_100007g4, Naga_100008g94, Naga_100013g37, Naga_100051g17, Naga_100380g6, Naga_100470g4, Naga_101089g1, Naga_100026g11, Naga_100101g14, Naga_100018g10, Naga_100038g9, Naga_100052g25, Naga_100309g5, Naga_100026g50, Naga_101434g2, Naga_100021g2, Naga_100001g27, Naga_100128g5, Naga_100010g94, Naga_100031g37, Naga_100126g4, Naga_100139g7, Naga_100102g9, Naga_101180g1, Naga_100795g1, Naga_100012g52, Naga_100039g19, Naga_100208g3, Naga_100082g16, Naga_100032g45, Naga_100087g11, Naga_101472g1, Naga_100003g72